AGORA2 Escherichia coli DEC9B: Glycolysis/gluconeogenesis
Organism: Escherichia coli DEC9B
40 reactions and 75 genes.

1. 6-phospho-beta-glucosidase, EC 3.2.1.86
   Water + Salicin 6-phosphate -> 2-(Hydroxymethyl)phenol + D-Glucose 6-phosphate  (cytosol)
   Genes: WP_000078723.1 or BD08_RS03725 or WP_000110313.1 or WP_001344773.1 or BD08_RS08255 or WP_000012618.1 or BD08_RS16470 or WP_000643236.1

2. alpha-D-Glucose 6-phosphate ketol-isomerase, EC 5.3.1.9
   D-Glucose 6-phosphate <-> beta-D-glucose 6-phosphate  (cytosol)
   Genes: BD08_RS02375 or WP_000790012.1

3. beta-D-Glucose 6-phosphate ketol-isomerase, EC 5.3.1.9
   beta-D-glucose 6-phosphate <-> D-Fructose 6-phosphate  (cytosol)
   Genes: BD08_RS02375 or WP_000790012.1

4. Phosphofructokinase, EC 2.7.1.11
   ATP + D-Fructose 6-phosphate -> ADP + D-Fructose 1,6-bisphosphate + proton  (cytosol)
   Genes: BD08_RS15220 or BD08_RS04765

5. Fructose-Bisphosphate Aldolase, EC 4.1.2.13
   D-Fructose 1,6-bisphosphate <-> Dihydroxyacetone phosphate + Glyceraldehyde 3-phosphate  (cytosol)
   Genes: (BD08_RS29430 or BD08_RS08140) or BD08_RS13050

6. Triose-Phosphate Isomerase, EC 5.3.1.1
   Dihydroxyacetone phosphate <-> Glyceraldehyde 3-phosphate  (cytosol)
   Genes: BD08_RS04780

7. Glyceraldehyde-3-Phosphate Dehydrogenase, EC 1.2.1.12, 1.2.1.59
   Glyceraldehyde 3-phosphate + Nicotinamide adenine dinucleotide + hydrogenphosphate <-> 3-Phospho-D-glyceroyl phosphate + proton + Nicotinamide adenine dinucleotide - reduced  (cytosol)
   Genes: BD08_RS14975 or BD08_RS17015

8. Acylphosphatase, EC 3.6.1.7
   3-Phospho-D-glyceroyl phosphate + Water -> 3-Phospho-D-glycerate + proton + hydrogenphosphate  (cytosol)
   Genes: BD08_RS19080

9. Phosphoglycerate Kinase, EC 2.7.2.3
   3-Phospho-D-glycerate + ATP <-> 3-Phospho-D-glyceroyl phosphate + ADP  (cytosol)
   Genes: WP_000111269.1 or BD08_RS08135

10. Diphosphoglyceromutase, EC 5.4.2.4
   3-Phospho-D-glyceroyl phosphate <-> 2,3-bisphosphonato-D-glycerate(5-) + proton  (cytosol)
   Genes: BD08_RS13265

11. D-Glyceraldehyde-3-phosphate:NADP+ oxidoreductase(phosphorylating), EC 1.2.1.13, 1.2.1.59
   Glyceraldehyde 3-phosphate + Nicotinamide adenine dinucleotide phosphate + hydrogenphosphate <-> 3-Phospho-D-glyceroyl phosphate + proton + Nicotinamide adenine dinucleotide phosphate - reduced  (cytosol)
   Genes: BD08_RS16510

12. Phosphoglycerate Mutase, EC 5.4.2.1, 5.4.2.11, 5.4.2.12
   D-Glycerate 2-phosphate <-> 3-Phospho-D-glycerate  (cytosol)
   Genes: (BD08_RS00305 or BD08_RS20280) or (WP_000116566.1 or BD08_RS04245)

13. Fructose-Bisphosphatase, EC 3.1.3.11
   D-Fructose 1,6-bisphosphate + Water -> D-Fructose 6-phosphate + hydrogenphosphate  (cytosol)
   Genes: (BD08_RS08090 or BD08_RS04810) or BD08_RS01135 or BD08_RS13390

14. Glucose-6-Phosphate Isomerase, EC 5.3.1.9
   D-Glucose 6-phosphate <-> D-Fructose 6-phosphate  (cytosol)
   Genes: BD08_RS02375 or WP_000790012.1

15. phosphoglucomutase, EC 5.4.2.2
   beta D-Glucose 1-phosphate <-> beta-D-glucose 6-phosphate  (cytosol)
   Genes: (WP_000775799.1 or BD08_RS17325) or (WP_000775799.1 or BD08_RS17325)

16. Phosphoglucomutase, EC 5.4.2.2, 5.4.2.5, 5.4.2.8
   D-Glucose 1-phosphate <-> D-Glucose 6-phosphate  (cytosol)
   Genes: BD08_RS20580 or (BD08_RS17325 or WP_000775799.1)

17. Salicin 6 phosphate glucohydrolase, EC 3.2.1.86
   Water + Salicin 6-phosphate -> 2-(Hydroxymethyl)phenol + beta-D-glucose 6-phosphate  (cytosol)
   Genes: BD08_RS09230 or (WP_000078723.1 or BD08_RS03725 or WP_000110313.1 or WP_001344773.1 or BD08_RS08255 or WP_000012618.1 or BD08_RS16470 or WP_000643236.1) or (WP_000078723.1 or BD08_RS03725 or WP_000110313.1 or WP_001344773.1 or BD08_RS08255 or WP_000012618.1 or BD08_RS16470 or WP_000643236.1)

18. Arbutin 6-phosphate glucohydrolase, EC 3.2.1.86
   Arbutin 6-phosphate + Water -> D-Glucose 6-phosphate + Hydroquinone  (cytosol)
   Genes: WP_000012618.1 or WP_001344773.1 or BD08_RS08255 or WP_000643236.1 or BD08_RS16470 or WP_000078723.1 or WP_000110313.1 or BD08_RS03725

19. Arbutin 6-phosphate glucohydrolase, EC 3.2.1.86
   Arbutin 6-phosphate + Water -> beta-D-glucose 6-phosphate + Hydroquinone  (cytosol)
   Genes: BD08_RS09230 or (WP_000012618.1 or BD08_RS08255 or WP_001344773.1 or WP_000643236.1 or BD08_RS16470 or WP_000078723.1 or WP_000110313.1 or BD08_RS03725) or (BD08_RS03725 or WP_000110313.1 or WP_000078723.1 or BD08_RS16470 or WP_000643236.1 or WP_001344773.1 or BD08_RS08255 or WP_000012618.1)

20. alpha-D-Hexose 1-phosphate 1,6-phosphomutase
   alpha-D-Hexose 1-phosphate <-> alpha-D-Hexose 6-phosphate  (cytosol)
   Genes: WP_000775799.1 or BD08_RS17325

21. alcohol dehydrogenase (ethanol), EC 1.1.1.1, 1.1.1.71
   Ethanol + Nicotinamide adenine dinucleotide <-> Acetaldehyde + proton + Nicotinamide adenine dinucleotide - reduced  (cytosol)
   Genes: (BD08_RS00990 or WP_000737337.1 or BD08_RS16740 or WP_001345322.1 or BD08_RS17875 or WP_001345756.1 or BD08_RS04375) or (BD08_RS04375 or WP_001345756.1 or BD08_RS17875 or WP_001345322.1 or BD08_RS16740 or WP_000737337.1 or BD08_RS00990)

22. Aldehyde Dehydrogenase (Acetaldehyde, NAD), EC 1.2.1.3, 1.2.1.5
   Acetaldehyde + Water + Nicotinamide adenine dinucleotide -> Acetate + 2 proton + Nicotinamide adenine dinucleotide - reduced  (cytosol)
   Genes: WP_001075711.1 or WP_001429211.1 or WP_000115944.1 or WP_001429390.1

23. Acetyl Coenzyme A Synthetase, EC 6.2.1.1
   Acetate + ATP + Coenzyme A -> Acetyl-CoA + AMP + Diphosphate  (cytosol)
   Genes: BD08_RS02020 or WP_000078239.1

24. pyruvate dehydrogenase (dihydrolipoamide) reversible, EC 2.3.1.12
   S-Acetyldihydrolipoamide + Coenzyme A <-> Acetyl-CoA + dihydrolipoamide  (cytosol)
   Genes: BD08_RS23405

25. pyruvate dehydrogenase (dihydrolipoamide dehydrogenase), EC 1.8.1.4
   dihydrolipoamide + Nicotinamide adenine dinucleotide -> proton + lipoamide + Nicotinamide adenine dinucleotide - reduced  (cytosol)
   Genes: BD08_RS23400 or BD08_RS23400 or BD08_RS22315

26. aldehyde dehydrogenase D glyceraldehyde NAD
   D-Glyceraldehyde + Water + Nicotinamide adenine dinucleotide -> D-glycerate + 2 proton + Nicotinamide adenine dinucleotide - reduced  (cytosol)
   Genes: WP_001429211.1 or WP_001429390.1 or WP_000115944.1 or WP_001075711.1

27. 6-phospho-beta-glucosidase, EC 3.2.1.86
   6-Phospho-beta-D-glucosyl-(1,4)-D-glucose + Water -> D-Glucose 6-phosphate + D-glucose  (cytosol)
   Genes: (WP_001344773.1 or BD08_RS08255 or WP_000012618.1 or BD08_RS16470 or WP_000643236.1 or WP_000078723.1 or BD08_RS03725 or WP_000110313.1) or (WP_000078723.1 or WP_000110313.1 or BD08_RS03725 or WP_000012618.1 or WP_001344773.1 or BD08_RS08255 or WP_000643236.1 or BD08_RS16470)

28. aldose 1-epimerase (glucose), reversible, EC 5.1.3.3
   beta D-glucose <-> D-glucose  (cytosol)
   Genes: (WP_001429378.1 or BD08_RS20275) or BD08_RS20260

29. Hexokinase (D-Glucose:ATP), EC 2.7.1.1, 2.7.1.2
   ATP + D-glucose -> ADP + D-Glucose 6-phosphate + proton  (cytosol)
   Genes: WP_000170349.1 or BD08_RS11245

30. Enolase, EC 4.2.1.11
   D-Glycerate 2-phosphate <-> Water + Phosphoenolpyruvate  (cytosol)
   Genes: (WP_000036723.1 or BD08_RS08875) or (WP_001255609.1 or BD08_RS11970)

31. Pyruvate Kinase, EC 2.7.1.40
   ADP + proton + Phosphoenolpyruvate -> ATP + Pyruvate  (cytosol)
   Genes: BD08_RS14590 or WP_000091167.1 or BD08_RS15670

32. L-Lactate Dehydrogenase, EC 1.1.1.27
   L-lactate + Nicotinamide adenine dinucleotide <-> proton + Nicotinamide adenine dinucleotide - reduced + Pyruvate  (cytosol)
   Genes: BD08_RS04280 or BD08_RS04280

33. phosphoenolpyruvate synthase, EC 2.7.9.2
   ATP + Water + Pyruvate -> AMP + 2 proton + Phosphoenolpyruvate + hydrogenphosphate  (cytosol)
   Genes: WP_000069363.1 or BD08_RS15540

34. fructose-1-phosphate kinase, EC 2.7.1.56
   ATP + D-Fructose 1-phosphate -> ADP + D-Fructose 1,6-bisphosphate + proton  (cytosol)
   Genes: (unknown gene and (WP_000091263.1 or BD08_RS12700)) or (BD08_RS20270 or WP_000053446.1)

35. Glucose-1-phosphatase, irreversible
   D-Glucose 1-phosphate + Water -> D-glucose + hydrogenphosphate  (cytosol)
   Genes: BD08_RS18920

36. glucose-1-phosphate adenylyltransferase, EC 2.7.7.27
   ATP + D-Glucose 1-phosphate + proton -> ADP alpha-D-glucoside(2-) + Diphosphate  (cytosol)
   Genes: unknown gene and (BD08_RS05460 or WP_000253975.1)

37. ATPD-glucose 6-phosphotransferase, EC 2.7.1.1
   ATP + beta D-glucose -> ADP + beta-D-glucose 6-phosphate + proton  (cytosol)
   Genes: BD08_RS11245 or WP_000170349.1

38. 3-Phospho-D-erythronate hydro-lyase
   3-Phospho-D-erythronate <-> Water + Phosphoenol-4-deoxy-3-tetrulosonate  (cytosol)
   Genes: WP_001255609.1 or BD08_RS11970

39. Phosphoenolpyruvate Carboxykinase (GTP), EC 4.1.1.32
   GTP + Oxaloacetate -> Carbon dioxide + GDP + Phosphoenolpyruvate  (cytosol)
   Genes: WP_000050137.1 or BD08_RS0127265

40. Phosphofructokinase, EC 2.7.1.11
   ATP + D-Tagatose 6-phosphate -> ADP + proton + D-Tagatose 1,6-biphosphate  (cytosol)
   Genes: ((BD08_RS12700 or WP_000091263.1) and unknown gene) or BD08_RS04765 or (WP_000053446.1 or BD08_RS20270)